Glycolysis / Gluconeogenesis in an organism or community that the file does not name
Subsystem of 1496.5992.PATRIC.KEGGprot.bhi (csbl/cdifficile_diet_interactions), a genome-scale metabolic model of an organism or community that the file does not name. It holds 28 reactions and 66 genes.
The model file names no subsystems; reactions are grouped by the subsystem or pathway that their identifiers have in BiGG, VMH, KEGG or MetaCyc, so a group may be only a fragment of its pathway.
Identifiers like pfu:PF1771 are KEGG genes, often of other species, which seem to stand in for this genome's matching genes.

reaction | equation | compartment | EC | gene rule | PMID
pyruvate synthase | CoA + Pyruvate + 2 Oxidizedferredoxin <-> CO2 + Acetyl-CoA + H+ + 2 Reducedferredoxin | cytosol | 1.2.7.-, 1.2.7.1 | pfu:PF1771 or cdf:CD630_01160 or pdc:CDIF630_02671 or cdf:CD630_01170 or cdf:CD630_26820 or pdc:CDIF630_02670 or cdf:CD630_21980 or pdc:CDIF630_02431 | -
DIHYDLIPACETRANS-RXN | Acetyl-CoA + Dihydrolipoamide <-> S-Acetyldihydrolipoamide + CoA | cytosol | 2.3.1.12 | cdf:CD630_00380 | -
Acetate--Coa Ligase (Adp-Forming) | ATP + CoA + Acetate <-> ADP + Phosphate + Acetyl-CoA | cytosol | 6.2.1.13 | tgg:A3K92_07265 | -
ATP:alpha-D-glucose 6-phosphotransferase | ALPHA-D-GLUCOSE + ATP <-> 6-O-phosphonato-alpha-D-glucopyranose + ADP + H+ | cytosol | 2.7.1.1, 2.7.1.2 | mfla:GO485_10425 or bce:BC0441 or pnr:AT302_01195 or aqt:FN924_15425 or myl:C3E77_01360 or plw:D5F53_09795 or vil:CFK37_10350 or masw:AM586_23275 or cdf:CD630_24590 or upv:EJN92_03410 | -
RXN-6182 | 6-O-phosphonato-alpha-D-glucopyranose <-> 6-O-phosphonato-beta-D-fructofuranose | cytosol | 5.3.1.9 | cdf:CD630_32850 | -
6-phosphofructokinase | ATP + 6-O-phosphonato-beta-D-fructofuranose <-> 1,6-di-O-phosphonato-beta-D-fructofuranose + ADP + H+ | cytosol | 2.7.1.11 | cdf:CD630_33950 or pdc:CDIF630_03359 or cdf:CD630_31100 | -
D-fructose 1,6-diphosphatase | H2O + 1,6-di-O-phosphonato-beta-D-fructofuranose <-> Phosphate + 6-O-phosphonato-beta-D-fructofuranose | cytosol | 3.1.3.11 | cdf:CD630_11910 | -
1,6-Diphosphofructose aldolase | 1,6-di-O-phosphonato-beta-D-fructofuranose <-> Glycerone-phosphate + Glyceraldehyde3-phosphate | cytosol | 4.1.2.13 | cdc:CD196_0388 or cdc:CD196_2932 | -
Triosephosphate Isomerase | Glyceraldehyde3-phosphate <-> Glycerone-phosphate | cytosol | 5.3.1.1 | cdf:CD630_31720 | -
D-glyceraldehyde 3-phosphate:NADP+ oxidoreductase | H2O + NADP + Glyceraldehyde3-phosphate <-> 3-Phosphoglycerate + NADPH + 2 H+ | cytosol | 1.2.1.9 | cdf:CD630_05800 | -
3-PGK | ATP + 3-Phosphoglycerate <-> 1,3-Bisphospho-D-glycerate + ADP | cytosol | 2.7.2.3 | cdf:CD630_31730 or dsd:GD606_04755 | -
3-phosphoglyceraldehyde dehydrogenase | NAD + Phosphate + Glyceraldehyde3-phosphate <-> NADH + H+ + 1,3-Bisphospho-D-glycerate | cytosol | 1.2.1.12, 1.2.1.59 | cdf:CD630_31740 or pdc:CDIF630_01964 | -
Protein-N(pai)-phosphohistidine:sugar N(pai)-phosphotransferase | Protein N-pros-phosphohistidine + ALPHA-D-GLUCOSE <-> Protein histidine + 6-O-phosphonato-alpha-D-glucopyranose | cytosol | 2.7.1.69 | cdf:CD630_25100 or cdf:CD630_13360 or cdc:CD196_2357 or vta:B1055 or cdf:CD630_31030 or cdf:CD630_30300 or pdc:CDIF630_03341 or cdf:CD630_30270 or cdf:CD630_26670 | -
Protein-N(pai)-phosphohistidine:sugar N(pai)-phosphotransferase | Salicin + Protein N-pros-phosphohistidine <-> Salicin-6P + Protein histidine | cytosol | 2.7.1.69 | cdc:CD196_2357 or cdf:CD630_31030 or sod:Sant_P0089 or pdc:CDIF630_03341 or cdf:CD630_30270 | -
Salicin 6-phosphate glucohydrolase | Salicin-6P + H2O <-> Saligenin + beta-D-Glucose 6-phosphate | cytosol | 3.2.1.86 | cdc:CD196_2927 or cdf:CD630_03890 or cdf:CD630_30960 or cdf:CD630_31240 or cdf:CD630_28820 or pdc:CDIF630_03362 or cdf:CD630_31150 or cdf:CD630_08180 or cdf:CD630_30950 | -
Glucokinase | beta-D-Glucose + ATP <-> beta-D-Glucose 6-phosphate + ADP + H+ | cytosol | 2.7.1.1, 2.7.1.2 | mfla:GO485_10425 or bce:BC0441 or pnr:AT302_01195 or aqt:FN924_15425 or myl:C3E77_01360 or plw:D5F53_09795 or vil:CFK37_10350 or masw:AM586_23275 or cdf:CD630_24590 or upv:EJN92_03410 | -
Glucose-6-Phosphate Isomerase | D-glucose-6-phosphate <-> beta-D-Glucose 6-phosphate | cytosol | 5.1.3.15, 5.3.1.9 | cdf:CD630_32850 | -
Glucose-6-Phosphate Isomerase | beta-D-Glucose 6-phosphate <-> D-fructose-6-phosphate | cytosol | 5.3.1.9 | cdf:CD630_32850 | -
Arbutin 6-phosphate glucohydrolase | Arbutin-6P + H2O <-> Quinol + beta-D-Glucose 6-phosphate | cytosol | 3.2.1.86 | cdc:CD196_2927 or cdf:CD630_03890 or cdf:CD630_30960 or cdf:CD630_31240 or cdf:CD630_28820 or pdc:CDIF630_03362 or cdf:CD630_31150 or cdf:CD630_08180 or cdf:CD630_30950 | -
Protein-N(pai)-phosphohistidine:sugar N(pai)-phosphotransferase | Ursin + Protein N-pros-phosphohistidine <-> Arbutin-6P + Protein histidine | cytosol | 2.7.1.69 | cdc:CD196_2357 or cdf:CD630_31030 or sod:Sant_P0089 or pdc:CDIF630_03341 or cdf:CD630_30270 | -
Phosphoglucomutase | Glucose-1-phosphate <-> D-glucose-6-phosphate | cytosol | 5.4.2.2, 5.4.2.5 | cdc:CD196_1499 or salx:SALLE_v1c03860 or cdf:CD630_27800 | -
ALCOHOL-DEHYDROG-RXN | Ethanol + NAD <-> NADH + H+ + Acetaldehyde | cytosol | 1.1.1.1, 1.1.1.71 | phy:AJ81_06075 or pdc:CDIF630_03291 or toc:Toce_0214 or pdc:CDIF630_03250 or cdf:CD630_03340 | -
Aldehyde Dehydrogenase, Putative (Aldh) | H2O + NAD + Acetaldehyde <-> NADH + Acetate + 2 H+ | cytosol | 1.2.1.3, 1.2.1.5 | cdf:CD630_22060 | -
Enzyme N6-(Dihydrolipoyl)Lysine:Nad+ Oxidoreductase; Dihydrolipoyl Dehydrogenase | Dihydrolipoamide-E + NAD <-> Enzyme N6-(lipoyl)lysine + NADH + H+ | cytosol | 1.8.1.4 | cdc:CD196_0040 or cdf:CD630_07230 | -
14-3-2-protein | 2-Phospho-D-glycerate <-> H2O + Phosphoenolpyruvate | cytosol | 4.2.1.11 | cdf:CD630_31700 | -
Gtp:Oxaloacetate Carboxy-Lyase (Adding Gtp;Phosphoenolpyruvate-Forming) | Oxaloacetate + GTP <-> CO2 + GDP + Phosphoenolpyruvate | cytosol | 4.1.1.32 | tbm:BK010_04020 | -
Itp:Oxaloacetate Carboxy-Lyase (Adding Itp; Phosphoenolpyruvate-Forming) | Oxaloacetate + ITP -> CO2 + Phosphoenolpyruvate + IDP | cytosol | 4.1.1.32 | tbm:BK010_04020 | -
Aldose 1-epimerase | D-Glucose <-> beta-D-Glucose | cytosol | 5.1.3.3 | synp:Syn7502_02178 | -